ROS detoxification in Bacteroides ovatus CL03T12C18
Subsystem of AGORA2 Bacteroides ovatus CL03T12C18, a genome-scale metabolic model of Bacteroides ovatus CL03T12C18, version 2.01. It holds 3 reactions and 12 genes.

1. Superoxide Dismutase, EC 1.15.1.1
   2 H+ + 2 superoxide => Hydrogen peroxide + O2  (cytosol)
   Genes: HMPREF1070_RS12265
   KEGG R00275; MetaNetX MNXR104498

2. hydrogen peroxide reductase (thioredoxin), EC 1.11.1.7
   Hydrogen peroxide + Reduced thioredoxin => 2 H2O + Oxidized thioredoxin  (cytosol)
   Genes: HMPREF1070_RS10085 or HMPREF1070_RS08385 or HMPREF1070_RS14300 or WP_032848432.1 or HMPREF1070_RS06030 or HMPREF1070_RS17635 or WP_004325003.1 or WP_004326349.1 or HMPREF1070_RS12190
   MetaNetX MNXR84323

3. Hydrogen-Peroxide:Hydrogen-Peroxide Oxidoreductase Ec:1.11.1.6
   2 Hydrogen peroxide => 2 H2O + O2  (cytosol)
   Genes: (WP_004310080.1 or HMPREF1070_RS09710) or (HMPREF1070_RS09710 or WP_004310080.1)
   MetaNetX MNXR1045